MetaCyc:superoxide radicals degradation in an organism or community that the file does not name
Subsystem of Model Exported from COBRA Toolbox (emilpaulitz/PCM), a genome-scale metabolic model of an organism or community that the file does not name. It holds 3 reactions and 1 gene.

reaction | equation | compartment | EC | gene rule | PMID
hydrogen-peroxide:hydrogen-peroxide oxidoreductase | 2 Hydrogen peroxide + 0.446751 prot_standard => 2 H2O, water + O2, oxygen | chloroplast | 1.11.1.21, 1.11.1.6 | - | -
superoxide:superoxide oxidoreductase (reversible) | O2, oxygen + Hydrogen peroxide + 5.08222e-05 prot_G00587 => 2 H+, proton + 2 Superoxide | chloroplast | 1.15.1.1 | ATTaz_0_2G27430 | -
superoxide:superoxide oxidoreductase | 2 H+, proton + 2 Superoxide + 5.08222e-05 prot_G00587 => O2, oxygen + Hydrogen peroxide | chloroplast | 1.15.1.1 | ATTaz_0_2G27430 | -